One subsystem of Lactobacillus amylovorus CAG:719 (Tjmoutinho/Lactobacillus), a genome-scale metabolic model of Lactobacillus amylovorus CAG:719: 4 reactions and 1 gene.
The model file names no subsystems; reactions are grouped by the subsystem or pathway that their identifiers have in BiGG, VMH, KEGG or MetaCyc, so a group may be only a fragment of its pathway.

- H2O + Taurochenodeoxycholate ⇌ Taurine + Chenodiol in the cytosol. chenodeoxycholoyltaurine amidohydrolase (EC 3.5.1.24, 3.5.1.74), encoded by 1263084_._3_._peg_._1020.
- H2O + Taurocholate ⇌ Taurine + Cholate in the cytosol. Taurocholate amidohydrolase (EC 3.5.1.24), encoded by 1263084_._3_._peg_._1020.
- H2O + Glycocholate ⇌ Glycine + Cholate in the cytosol. Glycocholate amidohydrolase (EC 3.5.1.24), encoded by 1263084_._3_._peg_._1020.
- H2O + Glycochenodeoxycholate ⇌ Glycine + Chenodiol in the cytosol. Glycochenodeoxycholate amidohydrolase (EC 3.5.1.24), encoded by 1263084_._3_._peg_._1020.

Subsystem: Primary bile acid biosynthesis